Alternate Carbon Metabolism in an organism or community that the file does not name
Subsystem of JX_bin_12_pep (JianfengLiu1/Biohydrogen_GEMs_iMeta), a genome-scale metabolic model of an organism or community that the file does not name. It holds 30 reactions and 21 genes.
The model file names no subsystems; reactions are grouped by the subsystem or pathway that their identifiers have in BiGG, VMH, KEGG or MetaCyc, so a group may be only a fragment of its pathway.

1. Acetate-CoA ligase (ADP-forming), EC 6.2.1.13
   ATP + CoA + Propionate (n-C3:0) => ADP + Phosphate + Propanoyl-CoA  (cytosol)
   Genes: JX_bin_12_GM000990
   MetaNetX MNXR95221

2. Phosphate acetyltransferase, EC 2.3.1.222, 2.3.1.8
   Phosphate + Propanoyl-CoA => CoA + Propanoyl phosphate  (cytosol)
   Rhea 28046, 28047; KEGG R00921; MetaNetX MNXR102416

3. 3,5-cyclic-nucleotide phosphodiesterase
   Cyclic diguanosine monophosphate + H2O => 5-Phosphoguanylyl(3->5)guanosine + H+  (cytosol)
   Genes: JX_bin_12_GM000129 or JX_bin_12_GM000161 or JX_bin_12_GM000198 or JX_bin_12_GM000889 or JX_bin_12_GM001386 or JX_bin_12_GM001617
   MetaNetX MNXR96524

4. D-fructose 1-phosphate phosphatase
   D-Fructose 1-phosphate + H2O => D-Fructose + Phosphate  (cytosol)
   Genes: JX_bin_12_GM001666

5. Glycerol-3-phosphate dehydrogenase (NADP), EC 1.1.1.94
   Glycerol 3-phosphate + NADP+ <=> Dihydroxyacetone phosphate + H+ + NADPH  (cytosol)
   Genes: JX_bin_12_GM000417
   Rhea 11096, 11097; KEGG R00844; MetaNetX MNXR99877

6. Tagatose-bisphosphate aldolase, EC 4.1.2.40
   D-Tagatose 1,6-biphosphate <=> Dihydroxyacetone phosphate + Glyceraldehyde 3-phosphate  (cytosol)
   Genes: JX_bin_12_GM001588
   Rhea 22948, 22949; KEGG R01069; MetaNetX MNXR104798

7. Glycolate oxidase
   Glycolate + Menaquinone 8 => Glyoxylate + Menaquinol 8  (cytosol)
   MetaNetX MNXR100340

8. Hydroxypyruvate isomerase, EC 5.3.1.22
   Hydroxypyruvate <=> 2-Hydroxy-3-oxopropanoate  (cytosol)
   Rhea 11952, 11953; KEGG R01394; MetaNetX MNXR100692

9. Tartronate semialdehyde reductase, EC 1.1.1.60
   2-Hydroxy-3-oxopropanoate + H+ + NADH <=> (R)-Glycerate + NAD+  (cytosol)
   Rhea 18845, 18846; KEGG R01745; MetaNetX MNXR100682

10. Hydroxypyruvate reductase (NADH), EC 1.1.1.26, 1.1.1.29, 1.1.1.81
   H+ + Hydroxypyruvate + NADH => (R)-Glycerate + NAD+  (cytosol)
   Genes: JX_bin_12_GM000364
   Rhea 17905, 17906; KEGG R01388; MetaNetX MNXR100325

11. Hydroxypyruvate reductase (NADPH), EC 1.1.1.79, 1.1.1.81
   H+ + Hydroxypyruvate + NADPH => (R)-Glycerate + NADP+  (cytosol)
   Genes: JX_bin_12_GM000364
   Rhea 18657, 18658; KEGG R01392; MetaNetX MNXR100336

12. Methylmalonyl-CoA decarboxylase, EC 4.1.1.41, 4.1.1.9
   H+ + (S)-Methylmalonyl-CoA => CO2 + Propanoyl-CoA  (cytosol)
   Rhea 21396, 21397; KEGG R00923; MetaNetX MNXR101656

13. Maltooligosyltrehalose synthase (maltoheptaose)
   Maltoheptaose => Maltopentaosyltrehalose  (cytosol)
   MetaNetX MNXR101714

14. Maltooligosyltrehalose trehalohydrolase (maltopentaosyltrehalose)
   H2O + Maltopentaosyltrehalose => Maltopentaose + Trehalose  (cytosol)
   Genes: JX_bin_12_GM001452
   MetaNetX MNXR101709

15. Maltooligosyltrehalose synthase (maltopentaose)
   Maltopentaose => Maltotriosyltrehalose  (cytosol)
   MetaNetX MNXR101712

16. Maltooligosyltrehalose trehalohydrolase (maltotriosyltrehalose)
   H2O + Maltotriosyltrehalose => Maltotriose + Trehalose  (cytosol)
   Genes: JX_bin_12_GM001452
   MetaNetX MNXR101707

17. Amylomaltase (maltotriose), EC 2.4.1.25
   Maltose + Maltotriose => D-Glucose + Maltotetraose  (cytosol)
   MetaNetX MNXR95800

18. Maltooligosyltrehalose synthase (maltotetraose)
   Maltotetraose => Maltosyltrehalose  (cytosol)
   MetaNetX MNXR101711

19. Maltooligosyltrehalose trehalohydrolase (maltosyltrehalose)
   H2O + Maltosyltrehalose => Maltose + Trehalose  (cytosol)
   Genes: JX_bin_12_GM001452
   MetaNetX MNXR101706

20. TREP
   Phosphate + Trehalose => D-Glucose 1-phosphate + D-Glucose  (cytosol)

21. Phosphoglucomutase, EC 5.4.2.2, 5.4.2.5, 5.4.2.8
   D-Glucose 1-phosphate <=> D-Glucose 6-phosphate  (cytosol)
   Genes: JX_bin_12_GM001092
   KEGG R08639; MetaNetX MNXR102548

22. UDPglucose--hexose-1-phosphate uridylyltransferase, EC 2.7.7.12
   Alpha-D-Galactose 1-phosphate + UDPglucose <=> D-Glucose 1-phosphate + UDPgalactose  (cytosol)
   Genes: JX_bin_12_GM001555
   Rhea 13989, 13990; KEGG R00955; MetaNetX MNXR143436

23. UDPglucose 4-epimerase, EC 5.1.3.2
   UDPglucose <=> UDPgalactose  (cytosol)
   Genes: JX_bin_12_GM000132
   Rhea 22168, 22169; KEGG R00291; MetaNetX MNXR143428

24. Phosphofructokinase, EC 2.7.1.11, 2.7.1.144, 2.7.1.56
   ATP + D-Tagatose 6-phosphate => ADP + H+ + D-Tagatose 1,6-biphosphate  (cytosol)
   Genes: JX_bin_12_GM001107
   Rhea 12420, 12421; KEGG R03236; MetaNetX MNXR102509

25. Phosphomannomutase, EC 5.4.2.8
   D-Mannose 1-phosphate <=> D-Mannose 6-phosphate  (cytosol)
   Genes: JX_bin_12_GM000309 or JX_bin_12_GM001270
   Rhea 11140, 11141; KEGG R01818; MetaNetX MNXR101729

26. Mannose-6-phosphate isomerase, EC 5.3.1.8
   D-Mannose 6-phosphate <=> D-Fructose 6-phosphate  (cytosol)
   Genes: JX_bin_12_GM000892
   KEGG R01819; MetaNetX MNXR101382

27. D-fructose 6-phosphate phosphatase
   D-Fructose 6-phosphate + H2O => D-Fructose + Phosphate  (cytosol)
   Genes: JX_bin_12_GM001666
   MetaNetX MNXR99077

28. Phosphopentomutase, EC 5.4.2.2, 5.4.2.7
   Alpha-D-Ribose 1-phosphate <=> Alpha-D-Ribose 5-phosphate  (cytosol)
   Genes: JX_bin_12_GM000881
   MetaNetX MNXR103115

29. Phosphopentomutase 2 (deoxyribose), EC 5.4.2.7
   2-Deoxy-D-ribose 1-phosphate <=> 2-Deoxy-D-ribose 5-phosphate  (cytosol)
   Genes: JX_bin_12_GM000881
   Rhea 25205, 25206; KEGG R02749; MetaNetX MNXR103116

30. Deoxyribose-phosphate aldolase, EC 4.1.2.4
   2-Deoxy-D-ribose 5-phosphate => Acetaldehyde + Glyceraldehyde 3-phosphate  (cytosol)
   Genes: JX_bin_12_GM000251
   Rhea 12821, 12822; KEGG R01066; MetaNetX MNXR97787

Genes: JX_bin_12_GM000990, JX_bin_12_GM000129, JX_bin_12_GM000161, JX_bin_12_GM000198, JX_bin_12_GM000889, JX_bin_12_GM001386, JX_bin_12_GM001617, JX_bin_12_GM000251, JX_bin_12_GM001666, JX_bin_12_GM000417, JX_bin_12_GM000364, JX_bin_12_GM000892, JX_bin_12_GM001452, JX_bin_12_GM001107, JX_bin_12_GM001092, JX_bin_12_GM000309, JX_bin_12_GM001270, JX_bin_12_GM000881, JX_bin_12_GM001588, JX_bin_12_GM000132, JX_bin_12_GM001555